Path2Models BMID000000142594: Glucosinolate biosynthesis
Organism: Pseudomonas aeruginosa B136-33
3 reactions and 3 genes.
The model assigns no subsystems; reactions are grouped by the KEGG pathway of their KEGG reaction, so a group may be only a fragment of its pathway. Arrows are two-way because the pipeline did not curate directions.

- 3-methyl-2-oxobutanoate + L-glutamate ⇌ L-valine zwitterion + 2-oxoglutarate in the intracellular. L-Valine:2-oxoglutarate aminotransferase (EC 2.6.1.42, 2.6.1.6), encoded by G655_26415 or G655_07625 or G655_10665. KEGG R01214.
- 2-oxoglutarate + L-isoleucine zwitterion ⇌ (S)-3-methyl-2-oxovalerate + L-glutamate in the intracellular. L-Isoleucine:2-oxoglutarate aminotransferase (EC 2.6.1.42, 2.6.1.67), encoded by G655_26415 or G655_07625. KEGG R02199.
- 4-methyl-2-oxopentanoate + L-glutamate ⇌ L-leucine zwitterion + 2-oxoglutarate in the intracellular. L-Leucine:2-oxoglutarate aminotransferase (EC 2.6.1.42, 2.6.1.6, 2.6.1.67), encoded by G655_26415 or G655_07625. KEGG R01090.

Genes: G655_26415, G655_07625, G655_10665